A KEGG organism pathway
Organism: Xanthomonas prunicola (Prokaryotes > Bacteria > other Gammaproteobacteria > Xanthomonas) (part 7 of 8)
The steps and any description are KEGG's general ones. This genome's genes are matched to them by orthology.

## Further reactions
  Menaquinone <=> Menaquinol. Menaquinone + H+ + NADH <=> Menaquinol + NAD+ (R02964, EC 1.6.5.2). Catalysed by NAD(P)H dehydrogenase (quinone): wrbA (MUG10_05395), MUG10_13340; NAD(P)H dehydrogenase (quinone): MUG10_08605.
  4-Hydroxybenzoate <=> 4-Hydroxybenzaldehyde. 4-Hydroxybenzaldehyde + NAD+ + H2O <=> 4-Hydroxybenzoate + NADH + H+ (R01293, EC 1.2.1.28). Catalysed by benzaldehyde dehydrogenase (NAD): MUG10_08510.
  4-Hydroxybenzoate <=> 3,4-Dihydroxybenzoate. 4-Hydroxybenzoate + Oxygen + NADPH + H+ <=> 3,4-Dihydroxybenzoate + NADP+ + H2O (R01298, EC 1.14.13.2). Catalysed by p-hydroxybenzoate 3-monooxygenase: pobA (MUG10_08500).
  2-Polyprenyl-6-methoxyphenol <=> 2-Polyprenyl-6-methoxy-1,4-benzoquinone. 2-Polyprenyl-6-methoxyphenol + Oxygen <=> 2-Polyprenyl-6-methoxy-1,4-benzoquinone + H2O (R08773, EC 1.14.13.-). Catalysed by 2-octaprenyl-6-methoxyphenol hydroxylase: ubiH.
  2-Polyprenyl-6-methoxy-1,4-benzoquinone <=> 2-Polyprenyl-3-methyl-6-methoxy-1,4-benzoquinone. 2-Polyprenyl-6-methoxy-1,4-benzoquinone + S-Adenosyl-L-methionine <=> 2-Polyprenyl-3-methyl-6-methoxy-1,4-benzoquinone + S-Adenosyl-L-homocysteine (R08774). Catalysed by demethylmenaquinone methyltransferase / 2-methoxy-6-polyprenyl-1,4-benzoquinol methylase: ubiE.
  2-Polyprenyl-3-methyl-6-methoxy-1,4-benzoquinone <=> 2-Polyprenyl-3-methyl-5-hydroxy-6-methoxy-1,4-benzoquinone. 2-Polyprenyl-3-methyl-6-methoxy-1,4-benzoquinone + Reduced acceptor + Oxygen <=> 2-Polyprenyl-3-methyl-5-hydroxy-6-methoxy-1,4-benzoquinone + Acceptor + H2O (R08775, EC 1.14.13.-). Catalysed by 3-demethoxyubiquinol 3-hydroxylase: MUG10_05710; 3-demethoxyubiquinol 3-hydroxylase: coq7.
  Links Ubiquinol and Ubiquinone. 2 Ubiquinol + Oxygen + 4 H+ <=> 2 Ubiquinone + 2 H2O + 4 H+ (R11325, EC 7.1.1.7). Catalysed by cytochrome bd ubiquinol oxidase subunit I: MUG10_13260, MUG10_16945, MUG10_19890; cytochrome bd ubiquinol oxidase subunit II: cydB (MUG10_13255), cydB (MUG10_16950), cydB (MUG10_19885).
  Links Ubiquinol and Ubiquinone. 2 Ubiquinol + Oxygen + 8 H+ <=> 2 Ubiquinone + 2 H2O + 8 H+ (R11335, EC 7.1.1.3). Catalysed by cytochrome o ubiquinol oxidase subunit II: cyoA (MUG10_03500); cytochrome o ubiquinol oxidase subunit I: cyoB (MUG10_03495).
  L-Homocysteine <=> L-Methionine. S-Methyl-L-methionine + L-Homocysteine <=> 2 L-Methionine (R11063, EC 2.1.1.10). Catalysed by homocysteine S-methyltransferase: mmuM (MUG10_02765).
  UDP-N-acetylmuramoyl-L-alanyl-gamma-D-glutamyl-meso-2,6-diaminopimelate <=> UDP-N-acetylmuramoyl-L-alanyl-D-glutamyl-6-carboxy-L-lysyl-D-alanyl-D-alanine. ATP + UDP-N-acetylmuramoyl-L-alanyl-gamma-D-glutamyl-meso-2,6-diaminopimelate + D-Alanyl-D-alanine <=> ADP + Orthophosphate + UDP-N-acetylmuramoyl-L-alanyl-D-glutamyl-6-carboxy-L-lysyl-D-alanyl-D-alanine (R04617, EC 6.3.2.10). Catalysed by UDP-N-acetylmuramoyl-tripeptide--D-alanyl-D-alanine ligase: murF (MUG10_06130).
  UDP-N-acetylmuramoyl-L-alanyl-D-glutamyl-6-carboxy-L-lysyl-D-alanyl-D-alanine <=> Undecaprenyl-diphospho-N-acetylmuramoyl-L-alanyl-D-glutamyl-meso-2,6-diaminopimeloyl-D-alanyl-D-alanine. UDP-N-acetylmuramoyl-L-alanyl-D-glutamyl-6-carboxy-L-lysyl-D-alanyl-D-alanine + di-trans,poly-cis-Undecaprenyl phosphate <=> UMP + Undecaprenyl-diphospho-N-acetylmuramoyl-L-alanyl-D-glutamyl-meso-2,6-diaminopimeloyl-D-alanyl-D-alanine (R05630, EC 2.7.8.13). Catalysed by phospho-N-acetylmuramoyl-pentapeptide-transferase: mraY (MUG10_06125).
  Undecaprenyl-diphospho-N-acetylmuramoyl-L-alanyl-D-glutamyl-meso-2,6-diaminopimeloyl-D-alanyl-D-alanine <=> Undecaprenyl-diphospho-N-acetylmuramoyl-(N-acetylglucosamine)-L-alanyl-D-glutamyl-meso-2,6-diaminopimeloyl-D-alanyl-D-alanine. Undecaprenyl-diphospho-N-acetylmuramoyl-L-alanyl-D-glutamyl-meso-2,6-diaminopimeloyl-D-alanyl-D-alanine + UDP-N-acetyl-alpha-D-glucosamine <=> Undecaprenyl-diphospho-N-acetylmuramoyl-(N-acetylglucosamine)-L-alanyl-D-glutamyl-meso-2,6-diaminopimeloyl-D-alanyl-D-alanine + UDP (R05032, EC 2.4.1.227). Catalysed by UDP-N-acetylglucosamine--N-acetylmuramyl-(pentapeptide) pyrophosphoryl-undecaprenol N-acetylglucosamine transferase: murG (MUG10_06115).
  UDP-glucose <=> D-Glucose 1-phosphate. UDP-glucose + H2O <=> UMP + D-Glucose 1-phosphate (R00287, EC 3.6.1.9). Catalysed by nucleoside triphosphate diphosphatase: mazG.
  Sucrose <=> D-Glucose + D-Fructose. Sucrose + H2O <=> D-Fructose + D-Glucose (R00801, EC 3.2.1.20). Catalysed by alpha-glucosidase: MUG10_15485, MUG10_18640.
  Sucrose <=> D-Fructose. Sucrose + Amylose <=> D-Fructose + Amylose (R01823, EC 2.4.1.4). Catalysed by amylosucrase: MUG10_14325.
  alpha,alpha-Trehalose <=> D-Glucose. alpha,alpha-Trehalose + H2O <=> 2 D-Glucose (R00010, EC 3.2.1.28). Catalysed by alpha,alpha-trehalase: treA (MUG10_07150).
  UDP-glucose <=> alpha,alpha'-Trehalose 6-phosphate. UDP-glucose + alpha-D-Glucose 6-phosphate <=> UDP + alpha,alpha'-Trehalose 6-phosphate (R02737, EC 2.4.1.15). Catalysed by trehalose 6-phosphate synthase: otsA (MUG10_15770).
  alpha,alpha'-Trehalose 6-phosphate <=> alpha,alpha-Trehalose. alpha,alpha'-Trehalose 6-phosphate + H2O <=> alpha,alpha-Trehalose + Orthophosphate (R02778, EC 3.1.3.12). Catalysed by trehalose 6-phosphate phosphatase: otsB (MUG10_15780).
  Cellulose <=> Cellobiose. Cellulose + H2O <=> Cellulose + Cellobiose (R02886, EC 3.2.1.91). Catalysed by cellulose 1,4-beta-cellobiosidase: MUG10_07185.
  Cellobiose <=> D-Glucose. Cellobiose + H2O <=> 2 D-Glucose (R00306, EC 3.2.1.21). Catalysed by beta-glucosidase: MUG10_00005, MUG10_02440, MUG10_11085, MUG10_12630, MUG10_16475.
  Cellulose <=> Cellodextrin. Cellulose + H2O <=> Cellulose + Cellodextrin (R11307, EC 3.2.1.4). Catalysed by endoglucanase: MUG10_07100, MUG10_10260, MUG10_10265, MUG10_10270.
  Cellodextrin <=> Cellobiose. Cellodextrin + (n-2) H2O <=> (n-2) D-Glucose + Cellobiose (R02887, EC 3.2.1.21). Catalysed by beta-glucosidase: MUG10_00005, MUG10_02440, MUG10_11085, MUG10_12630, MUG10_16475.
  Cellodextrin <=> Cellobiose (R11308, EC 3.2.1.4, 3.2.1.91). Catalysed by endoglucanase: MUG10_07100, MUG10_10260, MUG10_10265, MUG10_10270; cellulose 1,4-beta-cellobiosidase: MUG10_07185.
  beta-D-Glucoside <=> D-Glucose. beta-D-Glucoside + H2O <=> D-Glucose + ROH (R03527, EC 3.2.1.21). Catalysed by beta-glucosidase: MUG10_00005, MUG10_02440, MUG10_11085, MUG10_12630, MUG10_16475.
  D-Glucuronolactone <=> D-Glucarate. D-Glucuronolactone + NAD+ + 2 H2O <=> D-Glucarate + NADH + H+ (R02957, EC 1.2.1.3). Catalysed by aldehyde dehydrogenase (NAD+): MUG10_05665.
  D-Glucarate <=> 5-Dehydro-4-deoxy-D-glucarate. D-Glucarate <=> 5-Dehydro-4-deoxy-D-glucarate + H2O (R02752, EC 4.2.1.40). Catalysed by glucarate dehydratase: gudD (MUG10_15085).
  5-Dehydro-4-deoxy-D-glucarate <=> 2,5-Dioxopentanoate. 5-Dehydro-4-deoxy-D-glucarate <=> 2,5-Dioxopentanoate + H2O + CO2 (R02279, EC 4.2.1.41). Catalysed by 5-dehydro-4-deoxyglucarate dehydratase: kdgD (MUG10_15070).
  D-Glucarate <=> 2-Dehydro-3-deoxy-D-glucarate. D-Glucarate <=> 2-Dehydro-3-deoxy-D-glucarate + H2O (R08056, EC 4.2.1.40). Catalysed by glucarate dehydratase: gudD.
  L-Arabinono-1,4-lactone <=> L-Arabinonate. L-Arabinono-1,4-lactone + H2O <=> L-Arabinonate (R02526, EC 3.1.1.15). Catalysed by L-arabinonolactonase: MUG10_00160.
  O-Succinyl-L-homoserine <=> 2-Oxobutanoate. O-Succinyl-L-homoserine + H2O <=> 2-Oxobutanoate + Succinate + Ammonia (R00999, EC 2.5.1.48). Catalysed by cystathionine gamma-synthase: MUG10_16655.
  O-Succinyl-L-homoserine <=> L-Homocysteine. O-Succinyl-L-homoserine + Hydrogen sulfide <=> L-Homocysteine + Succinate (R01288, EC 2.5.1.48). Catalysed by cystathionine gamma-synthase: MUG10_16655.
  Indole-3-acetaldehyde <=> Indole-3-acetate. Indole-3-acetaldehyde + NAD+ + H2O <=> Indole-3-acetate + NADH + H+ (R02678, EC 1.2.1.3). Catalysed by aldehyde dehydrogenase (NAD+): MUG10_05665.
  (Indol-3-yl)acetamide <=> Indole-3-acetate. (Indol-3-yl)acetamide + H2O <=> Indole-3-acetate + Ammonia (R03096, EC 3.5.1.4). Catalysed by amidase: MUG10_05055.
  L-Formylkynurenine <=> Formylanthranilate. L-Formylkynurenine + H2O <=> Formylanthranilate + L-Alanine (R03936, EC 3.7.1.3). Catalysed by kynureninase: kynU.
  Anthranilate <=> L-Kynurenine. L-Kynurenine + H2O <=> Anthranilate + L-Alanine (R00987, EC 3.7.1.3). Catalysed by kynureninase: kynU.
  3-Hydroxyanthranilate <=> Cinnavalininate. 2 3-Hydroxyanthranilate + 4 Oxygen <=> Cinnavalininate + 2 Superoxide + 2 Hydrogen peroxide + 2 H+ (R02670, EC 1.11.1.21, 1.11.1.6). Catalysed by catalase: MUG10_03790, katB (MUG10_11985), MUG10_12195; catalase-peroxidase: katG.
  Nicotinate D-ribonucleotide <=> Nicotinate. Nicotinate D-ribonucleotide + Diphosphate + ADP + Orthophosphate <=> Nicotinate + 5-Phospho-alpha-D-ribose 1-diphosphate + ATP + H2O + H+ (R01724, EC 6.3.4.21). Catalysed by nicotinate phosphoribosyltransferase: pncB (MUG10_06345).
  Nicotinate D-ribonucleotide <=> Deamino-NAD+. Deamino-NAD+ + H2O <=> AMP + Nicotinate D-ribonucleotide (R03004, EC 3.6.1.22, 3.6.1.9). Catalysed by NAD+ diphosphatase: nudC (MUG10_07760); nucleoside triphosphate diphosphatase: mazG.
  Nicotinate D-ribonucleotide <=> Nicotinate D-ribonucleoside. Nicotinate D-ribonucleotide + H2O <=> Nicotinate D-ribonucleoside + Orthophosphate (R03346, EC 3.1.3.5). Catalysed by 5'-nucleotidase: MUG10_01430; 5'/3'-nucleotidase: surE.
  NAD+ <=> NADP+. ATP + NAD+ <=> ADP + NADP+ (R00104, EC 2.7.1.23). Catalysed by NAD+ kinase: MUG10_01435.
  NAD+ <=> NADP+. NADPH + NAD+ + H+ <=> NADP+ + NADH + H+ (R13176, EC 7.1.1.1). Catalysed by proton-translocating NAD(P)+ transhydrogenase subunit alpha: MUG10_05460, MUG10_05480; proton-translocating NAD(P)+ transhydrogenase subunit beta: MUG10_05455.
  dGDP <=> dGTP. dGTP + Pyruvate <=> dGDP + Phosphoenolpyruvate (R01858, EC 2.7.1.40). Catalysed by pyruvate kinase: pyk.
  dGDP <=> dGMP. ATP + dGMP <=> ADP + dGDP (R02090, EC 2.7.4.8). Catalysed by guanylate kinase: gmk.
  dCDP <=> dCMP. ATP + dCMP <=> ADP + dCDP (R01665, EC 2.7.4.25). Catalysed by CMP/dCMP kinase: cmk.
  4-Methyl-2-oxopentanoate <=> L-Leucine. L-Leucine + H2O + NAD+ <=> 4-Methyl-2-oxopentanoate + Ammonia + NADH + H+ (R01088, EC 1.4.1.9). Catalysed by leucine dehydrogenase: MUG10_02995.
  Links Enzyme N6-(lipoyl)lysine + 4-Methyl-2-oxopentanoate and [Dihydrolipoyllysine-residue (2-methylpropanoyl)transferase] S-(3-methylbutanoyl)dihydrolipoyllysine. 4-Methyl-2-oxopentanoate + Enzyme N6-(lipoyl)lysine <=> [Dihydrolipoyllysine-residue (2-methylpropanoyl)transferase] S-(3-methylbutanoyl)dihydrolipoyllysine + CO2 (R01702, EC 1.2.4.4). Catalysed by 2-oxoisovalerate dehydrogenase E1 component subunit alpha: pdhA; 2-oxoisovalerate dehydrogenase E1 component subunit beta: MUG10_08040.
  1,4-beta-D-Mannan <=> D-Mannose. 1,4-beta-D-Mannan + (n-1) H2O <=> n D-Mannose (R01332, EC 3.2.1.78). Catalysed by mannan endo-1,4-beta-mannosidase: MUG10_22965.
  L-Alanine <=> D-Alanine (R00401, EC 5.1.1.1). Catalysed by alanine racemase: alr (MUG10_13490).
  4-Guanidinobutanamide <=> 4-Guanidinobutanoate. 4-Guanidinobutanamide + H2O <=> 4-Guanidinobutanoate + Ammonia (R03180, EC 3.5.1.4). Catalysed by amidase: MUG10_05055.
  L-Arginine <=> D-Arginine (R00567, EC 5.1.1.10). Catalysed by amino-acid racemase: MUG10_22935.
  Indole <=> L-Tryptophan. L-Serine + Indole <=> L-Tryptophan + H2O (R00674, EC 4.2.1.20). Catalysed by tryptophan synthase alpha chain: trpA; tryptophan synthase beta chain: trpB.
  Pyridoxal phosphate <=> Pyridoxamine phosphate. Pyridoxamine phosphate + H2O + Oxygen <=> Pyridoxal phosphate + Ammonia + Hydrogen peroxide (R00277, EC 1.4.3.5). Catalysed by pyridoxamine 5'-phosphate oxidase: pdxH.
  Pyridoxamine phosphate <=> Pyridoxamine. ATP + Pyridoxamine <=> ADP + Pyridoxamine phosphate (R02493, EC 2.7.1.35). Catalysed by pyridoxine kinase: pdxY.
  D-Gluconic acid <=> D-Glucono-1,5-lactone. D-Glucono-1,5-lactone + H2O <=> D-Gluconic acid (R01519, EC 3.1.1.17). Catalysed by gluconolactonase: MUG10_11060.
  D-Glucono-1,5-lactone <=> D-Glucose. D-Glucose + Ubiquinone <=> D-Glucono-1,5-lactone + Ubiquinol (R06620, EC 1.1.5.2). Catalysed by quinoprotein glucose dehydrogenase: MUG10_15765.
  D-Gluconic acid <=> 6-Phospho-D-gluconate. ATP + D-Gluconic acid <=> ADP + 6-Phospho-D-gluconate (R01737, EC 2.7.1.12). Catalysed by gluconokinase: MUG10_11235.
  2-Dehydro-3-deoxy-D-gluconate <=> (4S)-4,6-Dihydroxy-2,5-dioxohexanoate. 2-Dehydro-3-deoxy-D-gluconate + NAD+ <=> (4S)-4,6-Dihydroxy-2,5-dioxohexanoate + NADH + H+ (R01542, EC 1.1.1.127). Catalysed by 2-dehydro-3-deoxy-D-gluconate 5-dehydrogenase: kduD (MUG10_09490).
  O-Phospho-L-serine <=> L-Cysteine. O-Phospho-L-serine + Hydrogen sulfide <=> L-Cysteine + Orthophosphate (R07274, EC 2.5.1.47). Catalysed by cysteine synthase: MUG10_13795, cysK.
  Tryptamine <=> Indole-3-acetaldehyde. Tryptamine + H2O + Oxygen <=> Indole-3-acetaldehyde + Ammonia + Hydrogen peroxide (R02173, EC 1.4.3.4). Catalysed by monoamine oxidase: MUG10_14850.
  Thymidine <=> dTMP. ATP + Thymidine <=> ADP + dTMP (R01567, EC 2.7.1.21). Catalysed by thymidine kinase: MUG10_10870.
  dTTP <=> dTMP. dTTP + H2O <=> dTMP + Diphosphate (R11323, EC 3.6.1.9, 3.6.1.-). Catalysed by nucleoside triphosphate diphosphatase: mazG; nucleoside triphosphate pyrophosphatase: MUG10_18005.
  dTMP <=> Thymine. dTMP + H2O <=> Thymine + 2-Deoxy-D-ribose 1-phosphate (R12956, EC 3.2.2.10). Catalysed by pyrimidine/purine-5'-nucleotide nucleosidase: ppnN.
  Thymidine <=> dTMP. dTMP + H2O <=> Thymidine + Orthophosphate (R01569, EC 3.1.3.5). Catalysed by 5'-nucleotidase: MUG10_01430; 5'/3'-nucleotidase: surE.
  7,8-Diaminononanoate <=> 8-Amino-7-(carboxyamino)nonanoate. 7,8-Diaminononanoate + CO2 <=> 8-Amino-7-(carboxyamino)nonanoate (R12933, EC 6.3.3.3). Catalysed by dethiobiotin synthetase: bioD.
  3-Hydroxypimeloyl-CoA <=> 3-Oxopimeloyl-CoA. 3-Hydroxypimeloyl-CoA + NAD+ <=> 3-Oxopimeloyl-CoA + NADH + H+ (R05305, EC 1.1.1.35). Catalysed by 3-hydroxyacyl-CoA dehydrogenase / enoyl-CoA hydratase / 3-hydroxybutyryl-CoA epimerase: MUG10_03160.
  3-Oxopimeloyl-CoA <=> Glutaryl-CoA. 3-Oxopimeloyl-CoA + CoA <=> Glutaryl-CoA + Acetyl-CoA (R05586, EC 2.3.1.16). Catalysed by acetyl-CoA acyltransferase: MUG10_21860.
  Biotin <=> Biotinyl-5'-AMP. ATP + Biotin <=> Diphosphate + Biotinyl-5'-AMP (R01074, EC 6.3.4.15). Catalysed by BirA family transcriptional regulator, biotin operon repressor / biotin---[acetyl-CoA-carboxylase] ligase: birA (MUG10_12050).
  Biotinyl-5'-AMP <=> Holo-[carboxylase]. Biotinyl-5'-AMP + Apo-[carboxylase] <=> AMP + Holo-[carboxylase] (R05145, EC 6.3.4.15). Catalysed by BirA family transcriptional regulator, biotin operon repressor / biotin---[acetyl-CoA-carboxylase] ligase: birA.
  Allantoate <=> (S)-Ureidoglycine. Allantoate + H2O <=> (S)-Ureidoglycine + Ammonia + CO2 (R02423, EC 3.5.3.9). Catalysed by allantoate deiminase: MUG10_08805.
  HCO3- <=> CO2. HCO3- + H+ <=> CO2 + H2O (R10092, EC 4.2.1.1). Catalysed by carbonic anhydrase: can (MUG10_01385), MUG10_01510.
  (S)-Ureidoglycine <=> Glycine. (S)-Ureidoglycine + Glyoxylate <=> Glycine + Oxalureate (R10908, EC 2.6.1.112). Catalysed by (S)-ureidoglycine---glyoxylate transaminase: MUG10_08810.
  Starch <=> Dextrin. Starch <=> Dextrin + Maltose (R02112, EC 3.2.1.1). Catalysed by alpha-amylase: MUG10_06020.
  Maltodextrin <=> Maltose. Maltodextrin + H2O <=> Maltose (R11262, EC 3.2.1.1). Catalysed by alpha-amylase: MUG10_06020.
  Maltose <=> D-Glucose. Maltose + H2O <=> 2 D-Glucose (R00028, EC 3.2.1.20). Catalysed by alpha-glucosidase: MUG10_15485, MUG10_18640.
  S-Adenosyl-L-homocysteine <=> S-Inosyl-L-homocysteine. S-Adenosyl-L-homocysteine + H2O <=> S-Inosyl-L-homocysteine + Ammonia (R00193, EC 3.5.4.28). Catalysed by 5-methylthioadenosine/S-adenosylhomocysteine deaminase: MUG10_19680.
  7,8-Dihydrobiopterin <=> Biopterin. 7,8-Dihydrobiopterin + NADP+ <=> Biopterin + NADPH + H+ (R12644, EC 1.5.1.33). Catalysed by pteridine reductase: MUG10_06715.
  Tetrahydrobiopterin <=> Biopterin. Tetrahydrobiopterin + 2 NADP+ <=> Biopterin + 2 NADPH + 2 H+ (R01812, EC 1.5.1.33). Catalysed by pteridine reductase: MUG10_06715.
  Tetrahydrobiopterin <=> 4a-Hydroxytetrahydrobiopterin. L-Phenylalanine + Tetrahydrobiopterin + Oxygen <=> L-Tyrosine + 4a-Hydroxytetrahydrobiopterin (R07211, EC 1.14.16.1). Catalysed by phenylalanine-4-hydroxylase: phhA.
  4a-Hydroxytetrahydrobiopterin <=> Dihydrobiopterin. 4a-Hydroxytetrahydrobiopterin <=> Dihydrobiopterin + H2O (R04734, EC 4.2.1.96). Catalysed by 4a-hydroxytetrahydrobiopterin dehydratase: MUG10_21230.
  Tetrahydrobiopterin <=> 7,8-Dihydrobiopterin. Tetrahydrobiopterin + NADP+ <=> 7,8-Dihydrobiopterin + NADPH + H+ (R11765, EC 1.5.1.3, 1.5.1.33). Catalysed by dihydrofolate reductase: MUG10_05770; pteridine reductase: MUG10_06715.
  Naringenin <=> Naringenin 7-O-beta-D-glucoside. Naringenin 7-O-beta-D-glucoside + H2O <=> Naringenin + beta-D-Glucose (R13081, EC 3.2.1.21). Catalysed by beta-glucosidase: MUG10_00005, MUG10_02440, MUG10_11085, MUG10_12630, MUG10_16475.
  Tyramine <=> 4-Hydroxyphenylacetaldehyde. Tyramine + H2O + Oxygen <=> 4-Hydroxyphenylacetaldehyde + Ammonia + Hydrogen peroxide (R02382, EC 1.4.3.4). Catalysed by monoamine oxidase: MUG10_14850.
  (S)-4-Hydroxymandelonitrile <=> Dhurrin. Dhurrin + H2O <=> (S)-4-Hydroxymandelonitrile + beta-D-Glucose (R10035, EC 3.2.1.21). Catalysed by beta-glucosidase: MUG10_00005, MUG10_02440, MUG10_11085, MUG10_12630, MUG10_16475.
  N-Acylsphingosine <=> Glucosylceramide. Glucosylceramide + H2O <=> D-Glucose + N-Acylsphingosine (R01498, EC 3.2.1.45). Catalysed by glucosylceramidase: MUG10_03980.
  Reduced FMN <=> FMN. Reduced FMN + NADP+ <=> FMN + NADPH + H+ (R05706, EC 1.5.1.38). Catalysed by FMN reductase: msuE.
  Formaldehyde <=> S-(Hydroxymethyl)glutathione. Glutathione + Formaldehyde <=> S-(Hydroxymethyl)glutathione (R06982, EC 4.4.1.22). Catalysed by S-(hydroxymethyl)glutathione synthase: gfa (MUG10_14185).
  S-(Hydroxymethyl)glutathione <=> S-Formylglutathione. S-(Hydroxymethyl)glutathione + NAD+ <=> S-Formylglutathione + NADH + H+ (R06983, EC 1.1.1.284). Catalysed by S-(hydroxymethyl)glutathione dehydrogenase / alcohol dehydrogenase: MUG10_06910, MUG10_14180.
  S-Formylglutathione <=> Formate. S-Formylglutathione + H2O <=> Formate + Glutathione (R00527, EC 3.1.2.12). Catalysed by S-formylglutathione hydrolase: fghA (MUG10_14190).
  (GalNAc)2 (GlcA)1 (S)2 <=> DWA-2. G12336 + H2O <=> DWA-2 + N-Acetylgalactosamine 4-sulfate (R07825, EC 3.2.1.35). Catalysed by hyaluronoglucosaminidase: MUG10_12335.
  Molybdoenzyme molybdenum cofactor <=> Guanylyl molybdenum cofactor. Molybdoenzyme molybdenum cofactor + GTP <=> Guanylyl molybdenum cofactor + Diphosphate (R11581, EC 2.7.7.77). Catalysed by molybdenum cofactor guanylyltransferase: MUG10_21780.
  Molybdoenzyme molybdenum cofactor <=> Cytidylyl molybdenum cofactor. Molybdoenzyme molybdenum cofactor + CTP <=> Cytidylyl molybdenum cofactor + Diphosphate (R11582, EC 2.7.7.76). Catalysed by molybdenum cofactor cytidylyltransferase: MUG10_17430.
  Dopamine <=> 3,4-Dihydroxyphenylacetaldehyde. Dopamine + H2O + Oxygen <=> 3,4-Dihydroxyphenylacetaldehyde + Ammonia + Hydrogen peroxide (R04300, EC 1.4.3.4). Catalysed by monoamine oxidase: MUG10_14850.
  3-Methoxytyramine <=> 3-Methoxy-4-hydroxyphenylacetaldehyde. 3-Methoxytyramine + H2O + Oxygen <=> 3-Methoxy-4-hydroxyphenylacetaldehyde + Hydrogen peroxide + Ammonia (R04890, EC 1.4.3.4). Catalysed by monoamine oxidase: MUG10_14850.
  Propanoate <=> Propanoyl-CoA. ATP + Propanoate + CoA <=> AMP + Diphosphate + Propanoyl-CoA (R00925, EC 6.2.1.1). Catalysed by acetyl-CoA synthetase: acs.
  D-Tagatose 6-phosphate <=> D-Tagatose 1,6-bisphosphate. D-Tagatose 6-phosphate + ATP <=> D-Tagatose 1,6-bisphosphate + ADP (R03236, EC 2.7.1.11). Catalysed by ATP-dependent phosphofructokinase / diphosphate-dependent phosphofructokinase: MUG10_14785.
  myo-Inositol 4-phosphate <=> myo-Inositol. myo-Inositol 4-phosphate + H2O <=> myo-Inositol + Orthophosphate (R01186, EC 3.1.3.25). Catalysed by myo-inositol-1(or 4)-monophosphatase: MUG10_19645.
  N-Carbamoylputrescine <=> Putrescine. N-Carbamoylputrescine + H2O <=> Putrescine + CO2 + Ammonia (R01152, EC 3.5.1.53). Catalysed by N-carbamoylputrescine amidase: MUG10_20060.
  4-Aminobutyraldehyde <=> 4-Aminobutanoate. 4-Aminobutyraldehyde + NADP+ + H2O <=> 4-Aminobutanoate + NADPH + H+ (R01986, EC 1.2.1.3). Catalysed by aldehyde dehydrogenase (NAD+): MUG10_05665.
  4-Aminobutyraldehyde <=> 4-Aminobutanoate. 4-Aminobutyraldehyde + NAD+ + H2O <=> 4-Aminobutanoate + NADH + H+ (R02549, EC 1.2.1.3). Catalysed by aldehyde dehydrogenase (NAD+): MUG10_05665.
  Putrescine <=> 4-Aminobutyraldehyde. Putrescine + Pyruvate <=> 4-Aminobutyraldehyde + L-Alanine (R08714, EC 2.6.1.113). Catalysed by putrescine---pyruvate transaminase: MUG10_19300.
  L-Noradrenaline <=> 3,4-Dihydroxymandelaldehyde. L-Noradrenaline + H2O + Oxygen <=> 3,4-Dihydroxymandelaldehyde + Ammonia + Hydrogen peroxide (R02532, EC 1.4.3.4). Catalysed by monoamine oxidase: MUG10_14850.
  3,4-Dihydroxymandelaldehyde <=> L-Adrenaline. L-Adrenaline + H2O + Oxygen <=> 3,4-Dihydroxymandelaldehyde + Methylamine + Hydrogen peroxide (R02919, EC 1.4.3.4). Catalysed by monoamine oxidase: MUG10_14850.
  L-Metanephrine <=> 3-Methoxy-4-hydroxyphenylglycolaldehyde. L-Metanephrine + H2O + Oxygen <=> 3-Methoxy-4-hydroxyphenylglycolaldehyde + Hydrogen peroxide + Methylamine (R04894, EC 1.4.3.4). Catalysed by monoamine oxidase: MUG10_14850.
  3,4-Dihydroxymandelaldehyde <=> 3,4-Dihydroxyphenylethyleneglycol. 3,4-Dihydroxyphenylethyleneglycol + NAD+ <=> 3,4-Dihydroxymandelaldehyde + NADH + H+ (R04880, EC 1.1.1.1). Catalysed by S-(hydroxymethyl)glutathione dehydrogenase / alcohol dehydrogenase: MUG10_06910, MUG10_14180.
  L-Normetanephrine <=> 3-Methoxy-4-hydroxyphenylglycolaldehyde. L-Normetanephrine + H2O + Oxygen <=> 3-Methoxy-4-hydroxyphenylglycolaldehyde + Ammonia + Hydrogen peroxide (R04893, EC 1.4.3.4). Catalysed by monoamine oxidase: MUG10_14850.
  Creatinine <=> N-Methylhydantoin. Creatinine + H2O <=> N-Methylhydantoin + Ammonia (R02922, EC 3.5.4.21). Catalysed by cytosine/creatinine deaminase: MUG10_06975.
  L-Glutamate 5-semialdehyde <=> L-Glutamate. L-Glutamate 5-semialdehyde + NAD+ + H2O <=> L-Glutamate + NADH + H+ (R00245, EC 1.2.1.88). Catalysed by RHH-type transcriptional regulator, proline utilization regulon repressor / proline dehydrogenase / delta 1-pyrroline-5-carboxylate dehydrogenase: putA.
  3'-Phosphoadenylyl sulfate <=> Adenylyl sulfate. 3'-Phosphoadenylyl sulfate + H2O <=> Adenylyl sulfate + Orthophosphate (R00508, EC 3.1.3.7). Catalysed by 3'(2'), 5'-bisphosphate nucleotidase: cysQ (MUG10_16530).
  Parapyruvate <=> Pyruvate. Parapyruvate <=> 2 Pyruvate (R00008, EC 4.1.3.17). Catalysed by 4-hydroxy-4-methyl-2-oxoglutarate aldolase: MUG10_11450.
  D-Galactose <=> D-Galactono-1,4-lactone. D-Galactose + NAD+ <=> D-Galactono-1,4-lactone + NADH + H+ (R01094, EC 1.1.1.48). Catalysed by D-galactose 1-dehydrogenase: MUG10_06025.
  D-Galactose <=> D-Galactono-1,4-lactone. D-Galactose + NADP+ <=> D-Galactono-1,4-lactone + NADPH + H+ (R01097, EC 1.1.1.48). Catalysed by D-galactose 1-dehydrogenase: MUG10_06025.
  Arabinan <=> L-Arabinose. Arabinan + H2O <=> Arabinan + L-Arabinose (R01762, EC 3.2.1.55). Catalysed by alpha-L-arabinofuranosidase: MUG10_03345.
  Lactose <=> alpha-D-Glucose + D-Galactose. Lactose + H2O <=> alpha-D-Glucose + D-Galactose (R01678, EC 3.2.1.23). Catalysed by beta-galactosidase: MUG10_03215, MUG10_06615.
  sn-Glycerol 3-phosphate <=> Glycerone phosphate. sn-Glycerol 3-phosphate + NAD+ <=> Glycerone phosphate + NADH + H+ (R00842, EC 1.1.1.94). Catalysed by glycerol-3-phosphate dehydrogenase (NAD(P)+): MUG10_09210.
  sn-Glycerol 3-phosphate <=> Glycerone phosphate. sn-Glycerol 3-phosphate + NADP+ <=> Glycerone phosphate + NADPH + H+ (R00844, EC 1.1.1.94). Catalysed by glycerol-3-phosphate dehydrogenase (NAD(P)+): MUG10_09210.
  sn-Glycerol 3-phosphate <=> Glycerol. ATP + Glycerol <=> ADP + sn-Glycerol 3-phosphate (R00847, EC 2.7.1.30). Catalysed by glycerol kinase: glpK (MUG10_08490).
  sn-Glycerol 3-phosphate <=> Glycerone phosphate. sn-Glycerol 3-phosphate + FAD <=> Glycerone phosphate + FADH2 (R00848, EC 1.1.5.3). Catalysed by glycerol-3-phosphate dehydrogenase: glpD (MUG10_08480).
  1-Organyl-2-lyso-sn-glycero-3-phosphocholine <=> 1-Radyl-2-acyl-sn-glycero-3-phosphocholine. 1-Radyl-2-acyl-sn-glycero-3-phosphocholine + H2O <=> 1-Organyl-2-lyso-sn-glycero-3-phosphocholine + Carboxylate (R07387, EC 3.1.1.4). Catalysed by phospholipase A1/A2: MUG10_02350.
  1,2-Diacyl-sn-glycerol <=> Phosphatidate. ATP + 1,2-Diacyl-sn-glycerol <=> ADP + Phosphatidate (R02240, EC 2.7.1.107). Catalysed by diacylglycerol kinase (ATP): MUG10_05805.
  N-Acetyl-D-glucosamine 6-phosphate <=> D-Glucosamine 6-phosphate. N-Acetyl-D-glucosamine 6-phosphate + H2O <=> D-Glucosamine 6-phosphate + Acetate (R02059, EC 3.5.1.25). Catalysed by N-acetylglucosamine-6-phosphate deacetylase: nagA (MUG10_06580).
  3-(Methylthio)propanoate <=> 1,2-Dihydroxy-5-(methylthio)pent-1-en-3-one. 1,2-Dihydroxy-5-(methylthio)pent-1-en-3-one + Oxygen <=> 3-(Methylthio)propanoate + Formate + CO (R07363, EC 1.13.11.53). Catalysed by 1,2-dihydroxy-3-keto-5-methylthiopentene dioxygenase: MUG10_22750.
  Phytic acid <=> D-myo-Inositol 1,2,4,5,6-pentakisphosphate. Phytic acid + H2O <=> D-myo-Inositol 1,2,4,5,6-pentakisphosphate + Orthophosphate (R03371, EC 3.1.3.8). Catalysed by 3-phytase: MUG10_19060.
  Phytic acid <=> Inositol 1,2,3,5,6-pentakisphosphate. Phytic acid + H2O <=> Inositol 1,2,3,5,6-pentakisphosphate + Orthophosphate (R03372, EC 3.1.3.26). Catalysed by 4-phytase / acid phosphatase: MUG10_05930, MUG10_07485, MUG10_11530.
  Globotriaosylceramide <=> Globoside. H2O + Globoside <=> N-Acetyl-D-galactosamine + Globotriaosylceramide (R05963, EC 3.2.1.52). Catalysed by hexosaminidase: MUG10_16485.
  GM3 <=> GM2. GM2 + H2O <=> GM3 + N-Acetyl-D-galactosamine (R06004, EC 3.2.1.52). Catalysed by hexosaminidase: MUG10_16485.
  Pectate <=> D-Galacturonate. Pectate + H2O <=> D-Galacturonate + Pectate (R01982, EC 3.2.1.15). Catalysed by polygalacturonase: MUG10_06845, MUG10_19700.
  Pectate <=> 4-(4-Deoxy-alpha-D-gluc-4-enuronosyl)-D-galacturonate. Pectate <=> 4-(4-Deoxy-alpha-D-gluc-4-enuronosyl)-D-galacturonate + Pectate (R02361, EC 4.2.2.2). Catalysed by pectate lyase: MUG10_14110, MUG10_16930.
  5-Dehydro-4-deoxy-D-glucuronate <=> (4S)-4,6-Dihydroxy-2,5-dioxohexanoate (R04383, EC 5.3.1.17). Catalysed by 4-deoxy-L-threo-5-hexosulose-uronate ketol-isomerase: kduI (MUG10_09495).
  Ethanolamine <=> Acetaldehyde. Ethanolamine <=> Acetaldehyde + Ammonia (R00749, EC 4.3.1.7). Catalysed by ethanolamine ammonia-lyase large subunit: MUG10_19730.
  CDP-diacylglycerol <=> Phosphatidylglycerophosphate. CDP-diacylglycerol + sn-Glycerol 3-phosphate <=> CMP + Phosphatidylglycerophosphate (R01801, EC 2.7.8.5). Catalysed by CDP-diacylglycerol---glycerol-3-phosphate 3-phosphatidyltransferase: pgsA (MUG10_20555).
  Cardiolipin <=> Phosphatidylglycerol. 2 Phosphatidylglycerol <=> Cardiolipin + Glycerol (R07390, EC 2.7.8.-). Catalysed by cardiolipin synthase A/B: cls (MUG10_10340), MUG10_10700, cls (MUG10_11460).
  Cardiolipin <=> Phosphatidylglycerol. Phosphatidylglycerol + Phosphatidylethanolamine <=> Cardiolipin + Ethanolamine (R11062, EC 2.7.8.-). Catalysed by cardiolipin synthase C: MUG10_17510.
  D-Glucose 6-phosphate <=> D-Glucose. ATP + D-Glucose <=> ADP + D-Glucose 6-phosphate (R00299, EC 2.7.1.2). Catalysed by glucokinase: MUG10_16510, glk.
  D-Glucose 6-phosphate <=> D-Fructose 6-phosphate (R00771, EC 5.3.1.9). Catalysed by glucose-6-phosphate isomerase: pgi.
  Lactosylceramide <=> Glucosylceramide. Lactosylceramide + H2O <=> Glucosylceramide + D-Galactose (R03355, EC 3.2.1.23). Catalysed by beta-galactosidase: MUG10_03215, MUG10_06615.
  Lactosylceramide sulfate <=> Gangliotriaosylceramide-II3 sulfate. Gangliotriaosylceramide-II3 sulfate + H2O <=> Lactosylceramide sulfate + N-Acetyl-D-galactosamine (R12963, EC 3.2.1.52). Catalysed by hexosaminidase: MUG10_16485.
  Glutathione <=> Cys-Gly. Glutathione + H2O <=> Cys-Gly + L-Glutamate (R00494, EC 3.4.19.13). Catalysed by gamma-glutamyltranspeptidase / glutathione hydrolase: ggt (MUG10_14685), ggt (MUG10_19035).
  Cys-Gly <=> Glycine + L-Cysteine. Cys-Gly + H2O <=> L-Cysteine + Glycine (R00899, EC 3.4.11.1). Catalysed by leucyl aminopeptidase: MUG10_06510, MUG10_12200.
  Glutathione <=> (5-L-Glutamyl)-L-amino acid. Glutathione + L-Amino acid <=> Cys-Gly + (5-L-Glutamyl)-L-amino acid (R01262, EC 2.3.2.2). Catalysed by gamma-glutamyltranspeptidase / glutathione hydrolase: ggt.
  Glutathione <=> R-S-Glutathione. RX + Glutathione <=> Halide + R-S-Glutathione (R03522, EC 2.5.1.18). Catalysed by glutathione S-transferase: MUG10_02250, MUG10_02355, MUG10_05030, MUG10_05605, MUG10_09970, MUG10_12855, MUG10_15820, MUG10_19600.

This pathway is Metabolic pathways - Xanthomonas prunicola.
KEGG pathway xpr01100
